Reactions with no subsystem in an organism or community that the file does not name (part 96 of 107)
Subsystem of modelKMX_COL (edkerk/pcSecYeastSpecies), a genome-scale metabolic model of an organism or community that the file does not name. It holds 17128 reactions and 738 genes.

reaction | equation | compartment | EC | gene rule | PMID
r_KLMA_50404_peptide_translation | 907 ATP + 1814 H2O + 907 GTP + 28 Val-tRNA(Val) + 37 Ile-tRNA(Ile) + 38 Leu-tRNA(Leu) + 5 Trp-tRNA(Trp) + 13 Met-tRNA(Met) + 5 Cys-tRNA(Cys) + 6 His-tRNA(His) + 21 Tyr-tRNA(Tyr) + 19 Ala-tRNA(Ala) + 16 Asn-tRNA(Asn) + 22 Gln-tRNA(Gln) + 21 Gly-tRNA(Gly) + 39 Lys-tRNA(Lys) + 18 Phe-tRNA(Phe) + 25 Pro-tRNA(Pro) + 41 Ser-tRNA(Ser) + 24 Thr-tRNA(Thr) + 21 Asp-tRNA(Asp) + 22 s_0428 + 32 s_0748 → 1814 H+ + 907 ADP + 1814 phosphate + 907 GDP + 28 tRNA(Val), cytoplasmic + 37 tRNA(Ile), cytoplasmic + 38 tRNA(Leu), cytoplasmic + 5 tRNA(Trp), cytoplasmic + 13 tRNA(Met), cytoplasmic + 5 tRNA(Cys), cytoplasmic + 6 tRNA(His), cytoplasmic + 21 tRNA(Tyr), cytoplasmic + 19 tRNA(Ala), cytoplasmic + 16 tRNA(Asn), cytoplasmic + 22 tRNA(Gln), cytoplasmic + 21 tRNA(Gly), cytoplasmic + 39 tRNA(Lys), cytoplasmic + 18 tRNA(Phe), cytoplasmic + 25 tRNA(Pro), cytoplasmic + 41 tRNA(Ser), cytoplasmic + 24 tRNA(Thr), cytoplasmic + 21 tRNA(Asp), cytoplasmic + 22 s_1583 + 32 s_1591 + KLMA 50404 peptide | cytoplasm | - | - | -
r_KLMA_50417_peptide_translation | 421 ATP + 842 H2O + 421 GTP + 11 Val-tRNA(Val) + 17 Ile-tRNA(Ile) + 19 Leu-tRNA(Leu) + 2 Trp-tRNA(Trp) + 10 Met-tRNA(Met) + 4 Cys-tRNA(Cys) + 3 His-tRNA(His) + 8 Tyr-tRNA(Tyr) + 16 Ala-tRNA(Ala) + 12 Asn-tRNA(Asn) + 8 Gln-tRNA(Gln) + 8 Gly-tRNA(Gly) + 12 Lys-tRNA(Lys) + 14 Phe-tRNA(Phe) + 5 Pro-tRNA(Pro) + 13 Ser-tRNA(Ser) + 16 Thr-tRNA(Thr) + 12 Asp-tRNA(Asp) + 8 s_0428 + 12 s_0748 → 842 H+ + 421 ADP + 842 phosphate + 421 GDP + 11 tRNA(Val), cytoplasmic + 17 tRNA(Ile), cytoplasmic + 19 tRNA(Leu), cytoplasmic + 2 tRNA(Trp), cytoplasmic + 10 tRNA(Met), cytoplasmic + 4 tRNA(Cys), cytoplasmic + 3 tRNA(His), cytoplasmic + 8 tRNA(Tyr), cytoplasmic + 16 tRNA(Ala), cytoplasmic + 12 tRNA(Asn), cytoplasmic + 8 tRNA(Gln), cytoplasmic + 8 tRNA(Gly), cytoplasmic + 12 tRNA(Lys), cytoplasmic + 14 tRNA(Phe), cytoplasmic + 5 tRNA(Pro), cytoplasmic + 13 tRNA(Ser), cytoplasmic + 16 tRNA(Thr), cytoplasmic + 12 tRNA(Asp), cytoplasmic + 8 s_1583 + 12 s_1591 + KLMA 50417 peptide | cytoplasm | - | - | -
r_KLMA_50462_peptide_translation | 319 ATP + 638 H2O + 319 GTP + 12 Val-tRNA(Val) + 9 Ile-tRNA(Ile) + 13 Leu-tRNA(Leu) + Trp-tRNA(Trp) + 6 Met-tRNA(Met) + 3 His-tRNA(His) + 12 Tyr-tRNA(Tyr) + 4 Ala-tRNA(Ala) + 11 Asn-tRNA(Asn) + 4 Gln-tRNA(Gln) + 9 Gly-tRNA(Gly) + 10 Lys-tRNA(Lys) + 12 Phe-tRNA(Phe) + 8 Pro-tRNA(Pro) + 10 Ser-tRNA(Ser) + 13 Thr-tRNA(Thr) + 9 Asp-tRNA(Asp) + 5 s_0428 + 8 s_0748 → 638 H+ + 319 ADP + 638 phosphate + 319 GDP + 12 tRNA(Val), cytoplasmic + 9 tRNA(Ile), cytoplasmic + 13 tRNA(Leu), cytoplasmic + tRNA(Trp), cytoplasmic + 6 tRNA(Met), cytoplasmic + 3 tRNA(His), cytoplasmic + 12 tRNA(Tyr), cytoplasmic + 4 tRNA(Ala), cytoplasmic + 11 tRNA(Asn), cytoplasmic + 4 tRNA(Gln), cytoplasmic + 9 tRNA(Gly), cytoplasmic + 10 tRNA(Lys), cytoplasmic + 12 tRNA(Phe), cytoplasmic + 8 tRNA(Pro), cytoplasmic + 10 tRNA(Ser), cytoplasmic + 13 tRNA(Thr), cytoplasmic + 9 tRNA(Asp), cytoplasmic + 5 s_1583 + 8 s_1591 + KLMA 50462 peptide | cytoplasm | - | - | -
r_KLMA_50522_peptide_translation | 1845 ATP + 3690 H2O + 1845 GTP + 48 Val-tRNA(Val) + 58 Ile-tRNA(Ile) + 120 Leu-tRNA(Leu) + 10 Trp-tRNA(Trp) + 24 Met-tRNA(Met) + 6 Cys-tRNA(Cys) + 11 His-tRNA(His) + 32 Tyr-tRNA(Tyr) + 30 Ala-tRNA(Ala) + 64 Asn-tRNA(Asn) + 50 Gln-tRNA(Gln) + 24 Gly-tRNA(Gly) + 62 Lys-tRNA(Lys) + 42 Phe-tRNA(Phe) + 28 Pro-tRNA(Pro) + 91 Ser-tRNA(Ser) + 55 Thr-tRNA(Thr) + 57 Asp-tRNA(Asp) + 40 s_0428 + 70 s_0748 → 3690 H+ + 1845 ADP + 3690 phosphate + 1845 GDP + 48 tRNA(Val), cytoplasmic + 58 tRNA(Ile), cytoplasmic + 120 tRNA(Leu), cytoplasmic + 10 tRNA(Trp), cytoplasmic + 24 tRNA(Met), cytoplasmic + 6 tRNA(Cys), cytoplasmic + 11 tRNA(His), cytoplasmic + 32 tRNA(Tyr), cytoplasmic + 30 tRNA(Ala), cytoplasmic + 64 tRNA(Asn), cytoplasmic + 50 tRNA(Gln), cytoplasmic + 24 tRNA(Gly), cytoplasmic + 62 tRNA(Lys), cytoplasmic + 42 tRNA(Phe), cytoplasmic + 28 tRNA(Pro), cytoplasmic + 91 tRNA(Ser), cytoplasmic + 55 tRNA(Thr), cytoplasmic + 57 tRNA(Asp), cytoplasmic + 40 s_1583 + 70 s_1591 + KLMA 50522 peptide | cytoplasm | - | - | -
r_KLMA_50557_peptide_translation | 1637 ATP + 3274 H2O + 1637 GTP + 55 Val-tRNA(Val) + 52 Ile-tRNA(Ile) + 100 Leu-tRNA(Leu) + 3 Trp-tRNA(Trp) + 15 Met-tRNA(Met) + 9 Cys-tRNA(Cys) + 13 His-tRNA(His) + 29 Tyr-tRNA(Tyr) + 39 Ala-tRNA(Ala) + 54 Asn-tRNA(Asn) + 37 Gln-tRNA(Gln) + 19 Gly-tRNA(Gly) + 74 Lys-tRNA(Lys) + 45 Phe-tRNA(Phe) + 12 Pro-tRNA(Pro) + 84 Ser-tRNA(Ser) + 48 Thr-tRNA(Thr) + 41 Asp-tRNA(Asp) + 28 s_0428 + 61 s_0748 → 3274 H+ + 1637 ADP + 3274 phosphate + 1637 GDP + 55 tRNA(Val), cytoplasmic + 52 tRNA(Ile), cytoplasmic + 100 tRNA(Leu), cytoplasmic + 3 tRNA(Trp), cytoplasmic + 15 tRNA(Met), cytoplasmic + 9 tRNA(Cys), cytoplasmic + 13 tRNA(His), cytoplasmic + 29 tRNA(Tyr), cytoplasmic + 39 tRNA(Ala), cytoplasmic + 54 tRNA(Asn), cytoplasmic + 37 tRNA(Gln), cytoplasmic + 19 tRNA(Gly), cytoplasmic + 74 tRNA(Lys), cytoplasmic + 45 tRNA(Phe), cytoplasmic + 12 tRNA(Pro), cytoplasmic + 84 tRNA(Ser), cytoplasmic + 48 tRNA(Thr), cytoplasmic + 41 tRNA(Asp), cytoplasmic + 28 s_1583 + 61 s_1591 + KLMA 50557 peptide | cytoplasm | - | - | -
r_KLMA_50598_peptide_translation | 95 ATP + 190 H2O + 95 GTP + Val-tRNA(Val) + 4 Leu-tRNA(Leu) + Trp-tRNA(Trp) + 5 Met-tRNA(Met) + His-tRNA(His) + 2 Tyr-tRNA(Tyr) + 2 Ala-tRNA(Ala) + Gln-tRNA(Gln) + Gly-tRNA(Gly) + 6 Lys-tRNA(Lys) + 5 Phe-tRNA(Phe) + 3 Pro-tRNA(Pro) + 2 Ser-tRNA(Ser) + 4 Thr-tRNA(Thr) + 3 Asp-tRNA(Asp) + 4 s_0428 + 2 s_0748 → 190 H+ + 95 ADP + 190 phosphate + 95 GDP + tRNA(Val), cytoplasmic + 4 tRNA(Leu), cytoplasmic + tRNA(Trp), cytoplasmic + 5 tRNA(Met), cytoplasmic + tRNA(His), cytoplasmic + 2 tRNA(Tyr), cytoplasmic + 2 tRNA(Ala), cytoplasmic + tRNA(Gln), cytoplasmic + tRNA(Gly), cytoplasmic + 6 tRNA(Lys), cytoplasmic + 5 tRNA(Phe), cytoplasmic + 3 tRNA(Pro), cytoplasmic + 2 tRNA(Ser), cytoplasmic + 4 tRNA(Thr), cytoplasmic + 3 tRNA(Asp), cytoplasmic + 4 s_1583 + 2 s_1591 + KLMA 50598 peptide | cytoplasm | - | - | -
r_KLMA_60108_peptide_translation | 725 ATP + 1450 H2O + 725 GTP + 28 Val-tRNA(Val) + 17 Ile-tRNA(Ile) + 40 Leu-tRNA(Leu) + Trp-tRNA(Trp) + 10 Met-tRNA(Met) + 2 Cys-tRNA(Cys) + 10 His-tRNA(His) + 18 Tyr-tRNA(Tyr) + 23 Ala-tRNA(Ala) + 26 Asn-tRNA(Asn) + 11 Gln-tRNA(Gln) + 16 Gly-tRNA(Gly) + 20 Lys-tRNA(Lys) + 18 Phe-tRNA(Phe) + 8 Pro-tRNA(Pro) + 29 Ser-tRNA(Ser) + 18 Thr-tRNA(Thr) + 26 Asp-tRNA(Asp) + 15 s_0428 + 26 s_0748 → 1450 H+ + 725 ADP + 1450 phosphate + 725 GDP + 28 tRNA(Val), cytoplasmic + 17 tRNA(Ile), cytoplasmic + 40 tRNA(Leu), cytoplasmic + tRNA(Trp), cytoplasmic + 10 tRNA(Met), cytoplasmic + 2 tRNA(Cys), cytoplasmic + 10 tRNA(His), cytoplasmic + 18 tRNA(Tyr), cytoplasmic + 23 tRNA(Ala), cytoplasmic + 26 tRNA(Asn), cytoplasmic + 11 tRNA(Gln), cytoplasmic + 16 tRNA(Gly), cytoplasmic + 20 tRNA(Lys), cytoplasmic + 18 tRNA(Phe), cytoplasmic + 8 tRNA(Pro), cytoplasmic + 29 tRNA(Ser), cytoplasmic + 18 tRNA(Thr), cytoplasmic + 26 tRNA(Asp), cytoplasmic + 15 s_1583 + 26 s_1591 + KLMA 60108 peptide | cytoplasm | - | - | -
r_KLMA_60158_peptide_translation | 341 ATP + 682 H2O + 341 GTP + 18 Val-tRNA(Val) + 9 Ile-tRNA(Ile) + 24 Leu-tRNA(Leu) + 3 Trp-tRNA(Trp) + 6 Met-tRNA(Met) + Cys-tRNA(Cys) + 4 His-tRNA(His) + 7 Tyr-tRNA(Tyr) + 4 Ala-tRNA(Ala) + 10 Asn-tRNA(Asn) + 5 Gln-tRNA(Gln) + 13 Gly-tRNA(Gly) + 12 Lys-tRNA(Lys) + 6 Phe-tRNA(Phe) + 5 Pro-tRNA(Pro) + 17 Ser-tRNA(Ser) + 6 Thr-tRNA(Thr) + 8 Asp-tRNA(Asp) + 5 s_0428 + 7 s_0748 → 682 H+ + 341 ADP + 682 phosphate + 341 GDP + 18 tRNA(Val), cytoplasmic + 9 tRNA(Ile), cytoplasmic + 24 tRNA(Leu), cytoplasmic + 3 tRNA(Trp), cytoplasmic + 6 tRNA(Met), cytoplasmic + tRNA(Cys), cytoplasmic + 4 tRNA(His), cytoplasmic + 7 tRNA(Tyr), cytoplasmic + 4 tRNA(Ala), cytoplasmic + 10 tRNA(Asn), cytoplasmic + 5 tRNA(Gln), cytoplasmic + 13 tRNA(Gly), cytoplasmic + 12 tRNA(Lys), cytoplasmic + 6 tRNA(Phe), cytoplasmic + 5 tRNA(Pro), cytoplasmic + 17 tRNA(Ser), cytoplasmic + 6 tRNA(Thr), cytoplasmic + 8 tRNA(Asp), cytoplasmic + 5 s_1583 + 7 s_1591 + KLMA 60158 peptide | cytoplasm | - | - | -
r_KLMA_60191_peptide_translation | 1769 ATP + 3538 H2O + 1769 GTP + 60 Val-tRNA(Val) + 42 Ile-tRNA(Ile) + 101 Leu-tRNA(Leu) + 3 Trp-tRNA(Trp) + 11 Met-tRNA(Met) + 4 Cys-tRNA(Cys) + 24 His-tRNA(His) + 28 Tyr-tRNA(Tyr) + 64 Ala-tRNA(Ala) + 43 Asn-tRNA(Asn) + 38 Gln-tRNA(Gln) + 31 Gly-tRNA(Gly) + 70 Lys-tRNA(Lys) + 33 Phe-tRNA(Phe) + 31 Pro-tRNA(Pro) + 76 Ser-tRNA(Ser) + 49 Thr-tRNA(Thr) + 55 Asp-tRNA(Asp) + 33 s_0428 + 88 s_0748 → 3538 H+ + 1769 ADP + 3538 phosphate + 1769 GDP + 60 tRNA(Val), cytoplasmic + 42 tRNA(Ile), cytoplasmic + 101 tRNA(Leu), cytoplasmic + 3 tRNA(Trp), cytoplasmic + 11 tRNA(Met), cytoplasmic + 4 tRNA(Cys), cytoplasmic + 24 tRNA(His), cytoplasmic + 28 tRNA(Tyr), cytoplasmic + 64 tRNA(Ala), cytoplasmic + 43 tRNA(Asn), cytoplasmic + 38 tRNA(Gln), cytoplasmic + 31 tRNA(Gly), cytoplasmic + 70 tRNA(Lys), cytoplasmic + 33 tRNA(Phe), cytoplasmic + 31 tRNA(Pro), cytoplasmic + 76 tRNA(Ser), cytoplasmic + 49 tRNA(Thr), cytoplasmic + 55 tRNA(Asp), cytoplasmic + 33 s_1583 + 88 s_1591 + KLMA 60191 peptide | cytoplasm | - | - | -
r_KLMA_60239_peptide_translation | 543 ATP + 1086 H2O + 543 GTP + 17 Val-tRNA(Val) + 18 Ile-tRNA(Ile) + 28 Leu-tRNA(Leu) + 2 Trp-tRNA(Trp) + 9 Met-tRNA(Met) + Cys-tRNA(Cys) + 6 His-tRNA(His) + 9 Tyr-tRNA(Tyr) + 9 Ala-tRNA(Ala) + 18 Asn-tRNA(Asn) + 15 Gln-tRNA(Gln) + 12 Gly-tRNA(Gly) + 17 Lys-tRNA(Lys) + 14 Phe-tRNA(Phe) + 13 Pro-tRNA(Pro) + 26 Ser-tRNA(Ser) + 7 Thr-tRNA(Thr) + 18 Asp-tRNA(Asp) + 9 s_0428 + 23 s_0748 → 1086 H+ + 543 ADP + 1086 phosphate + 543 GDP + 17 tRNA(Val), cytoplasmic + 18 tRNA(Ile), cytoplasmic + 28 tRNA(Leu), cytoplasmic + 2 tRNA(Trp), cytoplasmic + 9 tRNA(Met), cytoplasmic + tRNA(Cys), cytoplasmic + 6 tRNA(His), cytoplasmic + 9 tRNA(Tyr), cytoplasmic + 9 tRNA(Ala), cytoplasmic + 18 tRNA(Asn), cytoplasmic + 15 tRNA(Gln), cytoplasmic + 12 tRNA(Gly), cytoplasmic + 17 tRNA(Lys), cytoplasmic + 14 tRNA(Phe), cytoplasmic + 13 tRNA(Pro), cytoplasmic + 26 tRNA(Ser), cytoplasmic + 7 tRNA(Thr), cytoplasmic + 18 tRNA(Asp), cytoplasmic + 9 s_1583 + 23 s_1591 + KLMA 60239 peptide | cytoplasm | - | - | -
r_KLMA_60272_peptide_translation | 1405 ATP + 2810 H2O + 1405 GTP + 37 Val-tRNA(Val) + 48 Ile-tRNA(Ile) + 65 Leu-tRNA(Leu) + 10 Trp-tRNA(Trp) + 15 Met-tRNA(Met) + 7 Cys-tRNA(Cys) + 19 His-tRNA(His) + 34 Tyr-tRNA(Tyr) + 25 Ala-tRNA(Ala) + 26 Asn-tRNA(Asn) + 14 Gln-tRNA(Gln) + 40 Gly-tRNA(Gly) + 65 Lys-tRNA(Lys) + 30 Phe-tRNA(Phe) + 27 Pro-tRNA(Pro) + 64 Ser-tRNA(Ser) + 42 Thr-tRNA(Thr) + 63 Asp-tRNA(Asp) + 27 s_0428 + 44 s_0748 → 2810 H+ + 1405 ADP + 2810 phosphate + 1405 GDP + 37 tRNA(Val), cytoplasmic + 48 tRNA(Ile), cytoplasmic + 65 tRNA(Leu), cytoplasmic + 10 tRNA(Trp), cytoplasmic + 15 tRNA(Met), cytoplasmic + 7 tRNA(Cys), cytoplasmic + 19 tRNA(His), cytoplasmic + 34 tRNA(Tyr), cytoplasmic + 25 tRNA(Ala), cytoplasmic + 26 tRNA(Asn), cytoplasmic + 14 tRNA(Gln), cytoplasmic + 40 tRNA(Gly), cytoplasmic + 65 tRNA(Lys), cytoplasmic + 30 tRNA(Phe), cytoplasmic + 27 tRNA(Pro), cytoplasmic + 64 tRNA(Ser), cytoplasmic + 42 tRNA(Thr), cytoplasmic + 63 tRNA(Asp), cytoplasmic + 27 s_1583 + 44 s_1591 + KLMA 60272 peptide | cytoplasm | - | - | -
r_KLMA_60296_peptide_translation | 1953 ATP + 3906 H2O + 1953 GTP + 46 Val-tRNA(Val) + 93 Ile-tRNA(Ile) + 117 Leu-tRNA(Leu) + 15 Trp-tRNA(Trp) + 20 Met-tRNA(Met) + 10 Cys-tRNA(Cys) + 21 His-tRNA(His) + 41 Tyr-tRNA(Tyr) + 47 Ala-tRNA(Ala) + 64 Asn-tRNA(Asn) + 22 Gln-tRNA(Gln) + 36 Gly-tRNA(Gly) + 41 Lys-tRNA(Lys) + 72 Phe-tRNA(Phe) + 43 Pro-tRNA(Pro) + 101 Ser-tRNA(Ser) + 64 Thr-tRNA(Thr) + 52 Asp-tRNA(Asp) + 44 s_0428 + 27 s_0748 → 3906 H+ + 1953 ADP + 3906 phosphate + 1953 GDP + 46 tRNA(Val), cytoplasmic + 93 tRNA(Ile), cytoplasmic + 117 tRNA(Leu), cytoplasmic + 15 tRNA(Trp), cytoplasmic + 20 tRNA(Met), cytoplasmic + 10 tRNA(Cys), cytoplasmic + 21 tRNA(His), cytoplasmic + 41 tRNA(Tyr), cytoplasmic + 47 tRNA(Ala), cytoplasmic + 64 tRNA(Asn), cytoplasmic + 22 tRNA(Gln), cytoplasmic + 36 tRNA(Gly), cytoplasmic + 41 tRNA(Lys), cytoplasmic + 72 tRNA(Phe), cytoplasmic + 43 tRNA(Pro), cytoplasmic + 101 tRNA(Ser), cytoplasmic + 64 tRNA(Thr), cytoplasmic + 52 tRNA(Asp), cytoplasmic + 44 s_1583 + 27 s_1591 + KLMA 60296 peptide | cytoplasm | - | - | -
r_KLMA_60342_peptide_translation | 1047 ATP + 2094 H2O + 1047 GTP + 34 Val-tRNA(Val) + 28 Ile-tRNA(Ile) + 50 Leu-tRNA(Leu) + 4 Trp-tRNA(Trp) + 16 Met-tRNA(Met) + 9 Cys-tRNA(Cys) + 14 His-tRNA(His) + 15 Tyr-tRNA(Tyr) + 27 Ala-tRNA(Ala) + 38 Asn-tRNA(Asn) + 17 Gln-tRNA(Gln) + 33 Gly-tRNA(Gly) + 30 Lys-tRNA(Lys) + 15 Phe-tRNA(Phe) + 18 Pro-tRNA(Pro) + 61 Ser-tRNA(Ser) + 37 Thr-tRNA(Thr) + 23 Asp-tRNA(Asp) + 25 s_0428 + 29 s_0748 → 2094 H+ + 1047 ADP + 2094 phosphate + 1047 GDP + 34 tRNA(Val), cytoplasmic + 28 tRNA(Ile), cytoplasmic + 50 tRNA(Leu), cytoplasmic + 4 tRNA(Trp), cytoplasmic + 16 tRNA(Met), cytoplasmic + 9 tRNA(Cys), cytoplasmic + 14 tRNA(His), cytoplasmic + 15 tRNA(Tyr), cytoplasmic + 27 tRNA(Ala), cytoplasmic + 38 tRNA(Asn), cytoplasmic + 17 tRNA(Gln), cytoplasmic + 33 tRNA(Gly), cytoplasmic + 30 tRNA(Lys), cytoplasmic + 15 tRNA(Phe), cytoplasmic + 18 tRNA(Pro), cytoplasmic + 61 tRNA(Ser), cytoplasmic + 37 tRNA(Thr), cytoplasmic + 23 tRNA(Asp), cytoplasmic + 25 s_1583 + 29 s_1591 + KLMA 60342 peptide | cytoplasm | - | - | -
r_KLMA_60344_peptide_translation | 1157 ATP + 2314 H2O + 1157 GTP + 32 Val-tRNA(Val) + 42 Ile-tRNA(Ile) + 74 Leu-tRNA(Leu) + 3 Trp-tRNA(Trp) + 10 Met-tRNA(Met) + 8 Cys-tRNA(Cys) + 10 His-tRNA(His) + 19 Tyr-tRNA(Tyr) + 18 Ala-tRNA(Ala) + 39 Asn-tRNA(Asn) + 33 Gln-tRNA(Gln) + 22 Gly-tRNA(Gly) + 49 Lys-tRNA(Lys) + 28 Phe-tRNA(Phe) + 22 Pro-tRNA(Pro) + 35 Ser-tRNA(Ser) + 30 Thr-tRNA(Thr) + 41 Asp-tRNA(Asp) + 23 s_0428 + 40 s_0748 → 2314 H+ + 1157 ADP + 2314 phosphate + 1157 GDP + 32 tRNA(Val), cytoplasmic + 42 tRNA(Ile), cytoplasmic + 74 tRNA(Leu), cytoplasmic + 3 tRNA(Trp), cytoplasmic + 10 tRNA(Met), cytoplasmic + 8 tRNA(Cys), cytoplasmic + 10 tRNA(His), cytoplasmic + 19 tRNA(Tyr), cytoplasmic + 18 tRNA(Ala), cytoplasmic + 39 tRNA(Asn), cytoplasmic + 33 tRNA(Gln), cytoplasmic + 22 tRNA(Gly), cytoplasmic + 49 tRNA(Lys), cytoplasmic + 28 tRNA(Phe), cytoplasmic + 22 tRNA(Pro), cytoplasmic + 35 tRNA(Ser), cytoplasmic + 30 tRNA(Thr), cytoplasmic + 41 tRNA(Asp), cytoplasmic + 23 s_1583 + 40 s_1591 + KLMA 60344 peptide | cytoplasm | - | - | -
r_KLMA_60372_peptide_translation | 1807 ATP + 3614 H2O + 1807 GTP + 48 Val-tRNA(Val) + 74 Ile-tRNA(Ile) + 112 Leu-tRNA(Leu) + 4 Trp-tRNA(Trp) + 17 Met-tRNA(Met) + 14 Cys-tRNA(Cys) + 14 His-tRNA(His) + 29 Tyr-tRNA(Tyr) + 34 Ala-tRNA(Ala) + 57 Asn-tRNA(Asn) + 31 Gln-tRNA(Gln) + 18 Gly-tRNA(Gly) + 90 Lys-tRNA(Lys) + 36 Phe-tRNA(Phe) + 33 Pro-tRNA(Pro) + 73 Ser-tRNA(Ser) + 44 Thr-tRNA(Thr) + 74 Asp-tRNA(Asp) + 23 s_0428 + 78 s_0748 → 3614 H+ + 1807 ADP + 3614 phosphate + 1807 GDP + 48 tRNA(Val), cytoplasmic + 74 tRNA(Ile), cytoplasmic + 112 tRNA(Leu), cytoplasmic + 4 tRNA(Trp), cytoplasmic + 17 tRNA(Met), cytoplasmic + 14 tRNA(Cys), cytoplasmic + 14 tRNA(His), cytoplasmic + 29 tRNA(Tyr), cytoplasmic + 34 tRNA(Ala), cytoplasmic + 57 tRNA(Asn), cytoplasmic + 31 tRNA(Gln), cytoplasmic + 18 tRNA(Gly), cytoplasmic + 90 tRNA(Lys), cytoplasmic + 36 tRNA(Phe), cytoplasmic + 33 tRNA(Pro), cytoplasmic + 73 tRNA(Ser), cytoplasmic + 44 tRNA(Thr), cytoplasmic + 74 tRNA(Asp), cytoplasmic + 23 s_1583 + 78 s_1591 + KLMA 60372 peptide | cytoplasm | - | - | -
r_KLMA_60380_peptide_translation | 383 ATP + 766 H2O + 383 GTP + 13 Val-tRNA(Val) + 15 Ile-tRNA(Ile) + 16 Leu-tRNA(Leu) + Trp-tRNA(Trp) + 9 Met-tRNA(Met) + Cys-tRNA(Cys) + 3 His-tRNA(His) + 8 Tyr-tRNA(Tyr) + 10 Ala-tRNA(Ala) + 16 Asn-tRNA(Asn) + 7 Gln-tRNA(Gln) + 12 Gly-tRNA(Gly) + 9 Lys-tRNA(Lys) + 12 Phe-tRNA(Phe) + 7 Pro-tRNA(Pro) + 19 Ser-tRNA(Ser) + 9 Thr-tRNA(Thr) + 9 Asp-tRNA(Asp) + 6 s_0428 + 9 s_0748 → 766 H+ + 383 ADP + 766 phosphate + 383 GDP + 13 tRNA(Val), cytoplasmic + 15 tRNA(Ile), cytoplasmic + 16 tRNA(Leu), cytoplasmic + tRNA(Trp), cytoplasmic + 9 tRNA(Met), cytoplasmic + tRNA(Cys), cytoplasmic + 3 tRNA(His), cytoplasmic + 8 tRNA(Tyr), cytoplasmic + 10 tRNA(Ala), cytoplasmic + 16 tRNA(Asn), cytoplasmic + 7 tRNA(Gln), cytoplasmic + 12 tRNA(Gly), cytoplasmic + 9 tRNA(Lys), cytoplasmic + 12 tRNA(Phe), cytoplasmic + 7 tRNA(Pro), cytoplasmic + 19 tRNA(Ser), cytoplasmic + 9 tRNA(Thr), cytoplasmic + 9 tRNA(Asp), cytoplasmic + 6 s_1583 + 9 s_1591 + KLMA 60380 peptide | cytoplasm | - | - | -
r_KLMA_60410_peptide_translation | 1087 ATP + 2174 H2O + 1087 GTP + 35 Val-tRNA(Val) + 39 Ile-tRNA(Ile) + 46 Leu-tRNA(Leu) + 2 Trp-tRNA(Trp) + 12 Met-tRNA(Met) + Cys-tRNA(Cys) + 11 His-tRNA(His) + 15 Tyr-tRNA(Tyr) + 32 Ala-tRNA(Ala) + 31 Asn-tRNA(Asn) + 27 Gln-tRNA(Gln) + 31 Gly-tRNA(Gly) + 34 Lys-tRNA(Lys) + 22 Phe-tRNA(Phe) + 23 Pro-tRNA(Pro) + 50 Ser-tRNA(Ser) + 29 Thr-tRNA(Thr) + 32 Asp-tRNA(Asp) + 23 s_0428 + 48 s_0748 → 2174 H+ + 1087 ADP + 2174 phosphate + 1087 GDP + 35 tRNA(Val), cytoplasmic + 39 tRNA(Ile), cytoplasmic + 46 tRNA(Leu), cytoplasmic + 2 tRNA(Trp), cytoplasmic + 12 tRNA(Met), cytoplasmic + tRNA(Cys), cytoplasmic + 11 tRNA(His), cytoplasmic + 15 tRNA(Tyr), cytoplasmic + 32 tRNA(Ala), cytoplasmic + 31 tRNA(Asn), cytoplasmic + 27 tRNA(Gln), cytoplasmic + 31 tRNA(Gly), cytoplasmic + 34 tRNA(Lys), cytoplasmic + 22 tRNA(Phe), cytoplasmic + 23 tRNA(Pro), cytoplasmic + 50 tRNA(Ser), cytoplasmic + 29 tRNA(Thr), cytoplasmic + 32 tRNA(Asp), cytoplasmic + 23 s_1583 + 48 s_1591 + KLMA 60410 peptide | cytoplasm | - | - | -
r_KLMA_60484_peptide_translation | 1667 ATP + 3334 H2O + 1667 GTP + 63 Val-tRNA(Val) + 53 Ile-tRNA(Ile) + 69 Leu-tRNA(Leu) + 2 Trp-tRNA(Trp) + 23 Met-tRNA(Met) + 4 Cys-tRNA(Cys) + 9 His-tRNA(His) + 18 Tyr-tRNA(Tyr) + 79 Ala-tRNA(Ala) + 34 Asn-tRNA(Asn) + 24 Gln-tRNA(Gln) + 63 Gly-tRNA(Gly) + 51 Lys-tRNA(Lys) + 28 Phe-tRNA(Phe) + 38 Pro-tRNA(Pro) + 40 Ser-tRNA(Ser) + 43 Thr-tRNA(Thr) + 72 Asp-tRNA(Asp) + 50 s_0428 + 70 s_0748 → 3334 H+ + 1667 ADP + 3334 phosphate + 1667 GDP + 63 tRNA(Val), cytoplasmic + 53 tRNA(Ile), cytoplasmic + 69 tRNA(Leu), cytoplasmic + 2 tRNA(Trp), cytoplasmic + 23 tRNA(Met), cytoplasmic + 4 tRNA(Cys), cytoplasmic + 9 tRNA(His), cytoplasmic + 18 tRNA(Tyr), cytoplasmic + 79 tRNA(Ala), cytoplasmic + 34 tRNA(Asn), cytoplasmic + 24 tRNA(Gln), cytoplasmic + 63 tRNA(Gly), cytoplasmic + 51 tRNA(Lys), cytoplasmic + 28 tRNA(Phe), cytoplasmic + 38 tRNA(Pro), cytoplasmic + 40 tRNA(Ser), cytoplasmic + 43 tRNA(Thr), cytoplasmic + 72 tRNA(Asp), cytoplasmic + 50 s_1583 + 70 s_1591 + KLMA 60484 peptide | cytoplasm | - | - | -
r_KLMA_60505_peptide_translation | 365 ATP + 730 H2O + 365 GTP + 14 Val-tRNA(Val) + 12 Ile-tRNA(Ile) + 19 Leu-tRNA(Leu) + 4 Trp-tRNA(Trp) + 6 Met-tRNA(Met) + Cys-tRNA(Cys) + 3 His-tRNA(His) + 5 Tyr-tRNA(Tyr) + 11 Ala-tRNA(Ala) + 9 Asn-tRNA(Asn) + 6 Gln-tRNA(Gln) + 14 Gly-tRNA(Gly) + 10 Lys-tRNA(Lys) + 8 Phe-tRNA(Phe) + 5 Pro-tRNA(Pro) + 9 Ser-tRNA(Ser) + 13 Thr-tRNA(Thr) + 7 Asp-tRNA(Asp) + 11 s_0428 + 15 s_0748 → 730 H+ + 365 ADP + 730 phosphate + 365 GDP + 14 tRNA(Val), cytoplasmic + 12 tRNA(Ile), cytoplasmic + 19 tRNA(Leu), cytoplasmic + 4 tRNA(Trp), cytoplasmic + 6 tRNA(Met), cytoplasmic + tRNA(Cys), cytoplasmic + 3 tRNA(His), cytoplasmic + 5 tRNA(Tyr), cytoplasmic + 11 tRNA(Ala), cytoplasmic + 9 tRNA(Asn), cytoplasmic + 6 tRNA(Gln), cytoplasmic + 14 tRNA(Gly), cytoplasmic + 10 tRNA(Lys), cytoplasmic + 8 tRNA(Phe), cytoplasmic + 5 tRNA(Pro), cytoplasmic + 9 tRNA(Ser), cytoplasmic + 13 tRNA(Thr), cytoplasmic + 7 tRNA(Asp), cytoplasmic + 11 s_1583 + 15 s_1591 + KLMA 60505 peptide | cytoplasm | - | - | -
r_KLMA_60508_peptide_translation | 2515 ATP + 5030 H2O + 2515 GTP + 72 Val-tRNA(Val) + 58 Ile-tRNA(Ile) + 105 Leu-tRNA(Leu) + 19 Trp-tRNA(Trp) + 10 Met-tRNA(Met) + 3 Cys-tRNA(Cys) + 22 His-tRNA(His) + 25 Tyr-tRNA(Tyr) + 125 Ala-tRNA(Ala) + 77 Asn-tRNA(Asn) + 40 Gln-tRNA(Gln) + 60 Gly-tRNA(Gly) + 82 Lys-tRNA(Lys) + 41 Phe-tRNA(Phe) + 109 Pro-tRNA(Pro) + 146 Ser-tRNA(Ser) + 89 Thr-tRNA(Thr) + 64 Asp-tRNA(Asp) + 36 s_0428 + 74 s_0748 → 5030 H+ + 2515 ADP + 5030 phosphate + 2515 GDP + 72 tRNA(Val), cytoplasmic + 58 tRNA(Ile), cytoplasmic + 105 tRNA(Leu), cytoplasmic + 19 tRNA(Trp), cytoplasmic + 10 tRNA(Met), cytoplasmic + 3 tRNA(Cys), cytoplasmic + 22 tRNA(His), cytoplasmic + 25 tRNA(Tyr), cytoplasmic + 125 tRNA(Ala), cytoplasmic + 77 tRNA(Asn), cytoplasmic + 40 tRNA(Gln), cytoplasmic + 60 tRNA(Gly), cytoplasmic + 82 tRNA(Lys), cytoplasmic + 41 tRNA(Phe), cytoplasmic + 109 tRNA(Pro), cytoplasmic + 146 tRNA(Ser), cytoplasmic + 89 tRNA(Thr), cytoplasmic + 64 tRNA(Asp), cytoplasmic + 36 s_1583 + 74 s_1591 + KLMA 60508 peptide | cytoplasm | - | - | -
r_KLMA_60523_peptide_translation | 2425 ATP + 4850 H2O + 2425 GTP + 88 Val-tRNA(Val) + 80 Ile-tRNA(Ile) + 117 Leu-tRNA(Leu) + 19 Trp-tRNA(Trp) + 16 Met-tRNA(Met) + 8 Cys-tRNA(Cys) + 31 His-tRNA(His) + 32 Tyr-tRNA(Tyr) + 93 Ala-tRNA(Ala) + 62 Asn-tRNA(Asn) + 48 Gln-tRNA(Gln) + 56 Gly-tRNA(Gly) + 80 Lys-tRNA(Lys) + 55 Phe-tRNA(Phe) + 47 Pro-tRNA(Pro) + 98 Ser-tRNA(Ser) + 64 Thr-tRNA(Thr) + 78 Asp-tRNA(Asp) + 51 s_0428 + 89 s_0748 → 4850 H+ + 2425 ADP + 4850 phosphate + 2425 GDP + 88 tRNA(Val), cytoplasmic + 80 tRNA(Ile), cytoplasmic + 117 tRNA(Leu), cytoplasmic + 19 tRNA(Trp), cytoplasmic + 16 tRNA(Met), cytoplasmic + 8 tRNA(Cys), cytoplasmic + 31 tRNA(His), cytoplasmic + 32 tRNA(Tyr), cytoplasmic + 93 tRNA(Ala), cytoplasmic + 62 tRNA(Asn), cytoplasmic + 48 tRNA(Gln), cytoplasmic + 56 tRNA(Gly), cytoplasmic + 80 tRNA(Lys), cytoplasmic + 55 tRNA(Phe), cytoplasmic + 47 tRNA(Pro), cytoplasmic + 98 tRNA(Ser), cytoplasmic + 64 tRNA(Thr), cytoplasmic + 78 tRNA(Asp), cytoplasmic + 51 s_1583 + 89 s_1591 + KLMA 60523 peptide | cytoplasm | - | - | -
r_KLMA_70031_peptide_translation | 505 ATP + 1010 H2O + 505 GTP + 8 Val-tRNA(Val) + 20 Ile-tRNA(Ile) + 32 Leu-tRNA(Leu) + Trp-tRNA(Trp) + 8 Met-tRNA(Met) + 4 His-tRNA(His) + 8 Tyr-tRNA(Tyr) + 13 Ala-tRNA(Ala) + 14 Asn-tRNA(Asn) + 19 Gln-tRNA(Gln) + 11 Gly-tRNA(Gly) + 23 Lys-tRNA(Lys) + 7 Phe-tRNA(Phe) + 2 Pro-tRNA(Pro) + 19 Ser-tRNA(Ser) + 17 Thr-tRNA(Thr) + 16 Asp-tRNA(Asp) + 12 s_0428 + 18 s_0748 → 1010 H+ + 505 ADP + 1010 phosphate + 505 GDP + 8 tRNA(Val), cytoplasmic + 20 tRNA(Ile), cytoplasmic + 32 tRNA(Leu), cytoplasmic + tRNA(Trp), cytoplasmic + 8 tRNA(Met), cytoplasmic + 4 tRNA(His), cytoplasmic + 8 tRNA(Tyr), cytoplasmic + 13 tRNA(Ala), cytoplasmic + 14 tRNA(Asn), cytoplasmic + 19 tRNA(Gln), cytoplasmic + 11 tRNA(Gly), cytoplasmic + 23 tRNA(Lys), cytoplasmic + 7 tRNA(Phe), cytoplasmic + 2 tRNA(Pro), cytoplasmic + 19 tRNA(Ser), cytoplasmic + 17 tRNA(Thr), cytoplasmic + 16 tRNA(Asp), cytoplasmic + 12 s_1583 + 18 s_1591 + KLMA 70031 peptide | cytoplasm | - | - | -
r_KLMA_70049_peptide_translation | 385 ATP + 770 H2O + 385 GTP + 10 Val-tRNA(Val) + 15 Ile-tRNA(Ile) + 17 Leu-tRNA(Leu) + 7 Trp-tRNA(Trp) + 2 Met-tRNA(Met) + Cys-tRNA(Cys) + His-tRNA(His) + 4 Tyr-tRNA(Tyr) + 17 Ala-tRNA(Ala) + 11 Asn-tRNA(Asn) + 8 Gln-tRNA(Gln) + 5 Gly-tRNA(Gly) + 17 Lys-tRNA(Lys) + 11 Phe-tRNA(Phe) + 6 Pro-tRNA(Pro) + 19 Ser-tRNA(Ser) + 14 Thr-tRNA(Thr) + 10 Asp-tRNA(Asp) + 7 s_0428 + 10 s_0748 → 770 H+ + 385 ADP + 770 phosphate + 385 GDP + 10 tRNA(Val), cytoplasmic + 15 tRNA(Ile), cytoplasmic + 17 tRNA(Leu), cytoplasmic + 7 tRNA(Trp), cytoplasmic + 2 tRNA(Met), cytoplasmic + tRNA(Cys), cytoplasmic + tRNA(His), cytoplasmic + 4 tRNA(Tyr), cytoplasmic + 17 tRNA(Ala), cytoplasmic + 11 tRNA(Asn), cytoplasmic + 8 tRNA(Gln), cytoplasmic + 5 tRNA(Gly), cytoplasmic + 17 tRNA(Lys), cytoplasmic + 11 tRNA(Phe), cytoplasmic + 6 tRNA(Pro), cytoplasmic + 19 tRNA(Ser), cytoplasmic + 14 tRNA(Thr), cytoplasmic + 10 tRNA(Asp), cytoplasmic + 7 s_1583 + 10 s_1591 + KLMA 70049 peptide | cytoplasm | - | - | -
r_KLMA_70054_peptide_translation | 411 ATP + 822 H2O + 411 GTP + 15 Val-tRNA(Val) + 15 Ile-tRNA(Ile) + 18 Leu-tRNA(Leu) + 2 Trp-tRNA(Trp) + 3 Met-tRNA(Met) + 3 Cys-tRNA(Cys) + His-tRNA(His) + 7 Tyr-tRNA(Tyr) + 9 Ala-tRNA(Ala) + 11 Asn-tRNA(Asn) + 8 Gln-tRNA(Gln) + 15 Gly-tRNA(Gly) + 18 Lys-tRNA(Lys) + 9 Phe-tRNA(Phe) + Pro-tRNA(Pro) + 16 Ser-tRNA(Ser) + 18 Thr-tRNA(Thr) + 17 Asp-tRNA(Asp) + 6 s_0428 + 13 s_0748 → 822 H+ + 411 ADP + 822 phosphate + 411 GDP + 15 tRNA(Val), cytoplasmic + 15 tRNA(Ile), cytoplasmic + 18 tRNA(Leu), cytoplasmic + 2 tRNA(Trp), cytoplasmic + 3 tRNA(Met), cytoplasmic + 3 tRNA(Cys), cytoplasmic + tRNA(His), cytoplasmic + 7 tRNA(Tyr), cytoplasmic + 9 tRNA(Ala), cytoplasmic + 11 tRNA(Asn), cytoplasmic + 8 tRNA(Gln), cytoplasmic + 15 tRNA(Gly), cytoplasmic + 18 tRNA(Lys), cytoplasmic + 9 tRNA(Phe), cytoplasmic + tRNA(Pro), cytoplasmic + 16 tRNA(Ser), cytoplasmic + 18 tRNA(Thr), cytoplasmic + 17 tRNA(Asp), cytoplasmic + 6 s_1583 + 13 s_1591 + KLMA 70054 peptide | cytoplasm | - | - | -
r_KLMA_70075_peptide_translation | 3515 ATP + 7030 H2O + 3515 GTP + 75 Val-tRNA(Val) + 111 Ile-tRNA(Ile) + 247 Leu-tRNA(Leu) + 7 Trp-tRNA(Trp) + 20 Met-tRNA(Met) + 7 Cys-tRNA(Cys) + 20 His-tRNA(His) + 27 Tyr-tRNA(Tyr) + 80 Ala-tRNA(Ala) + 107 Asn-tRNA(Asn) + 81 Gln-tRNA(Gln) + 29 Gly-tRNA(Gly) + 191 Lys-tRNA(Lys) + 50 Phe-tRNA(Phe) + 29 Pro-tRNA(Pro) + 177 Ser-tRNA(Ser) + 106 Thr-tRNA(Thr) + 114 Asp-tRNA(Asp) + 51 s_0428 + 228 s_0748 → 7030 H+ + 3515 ADP + 7030 phosphate + 3515 GDP + 75 tRNA(Val), cytoplasmic + 111 tRNA(Ile), cytoplasmic + 247 tRNA(Leu), cytoplasmic + 7 tRNA(Trp), cytoplasmic + 20 tRNA(Met), cytoplasmic + 7 tRNA(Cys), cytoplasmic + 20 tRNA(His), cytoplasmic + 27 tRNA(Tyr), cytoplasmic + 80 tRNA(Ala), cytoplasmic + 107 tRNA(Asn), cytoplasmic + 81 tRNA(Gln), cytoplasmic + 29 tRNA(Gly), cytoplasmic + 191 tRNA(Lys), cytoplasmic + 50 tRNA(Phe), cytoplasmic + 29 tRNA(Pro), cytoplasmic + 177 tRNA(Ser), cytoplasmic + 106 tRNA(Thr), cytoplasmic + 114 tRNA(Asp), cytoplasmic + 51 s_1583 + 228 s_1591 + KLMA 70075 peptide | cytoplasm | - | - | -
r_KLMA_70091_peptide_translation | 441 ATP + 882 H2O + 441 GTP + 12 Val-tRNA(Val) + 26 Ile-tRNA(Ile) + 27 Leu-tRNA(Leu) + 5 Trp-tRNA(Trp) + 7 Met-tRNA(Met) + 2 Cys-tRNA(Cys) + 2 His-tRNA(His) + 17 Tyr-tRNA(Tyr) + 9 Ala-tRNA(Ala) + 8 Asn-tRNA(Asn) + 11 Gln-tRNA(Gln) + 9 Gly-tRNA(Gly) + 13 Lys-tRNA(Lys) + 19 Phe-tRNA(Phe) + 6 Pro-tRNA(Pro) + 16 Ser-tRNA(Ser) + 13 Thr-tRNA(Thr) + 7 Asp-tRNA(Asp) + 8 s_0428 + 3 s_0748 → 882 H+ + 441 ADP + 882 phosphate + 441 GDP + 12 tRNA(Val), cytoplasmic + 26 tRNA(Ile), cytoplasmic + 27 tRNA(Leu), cytoplasmic + 5 tRNA(Trp), cytoplasmic + 7 tRNA(Met), cytoplasmic + 2 tRNA(Cys), cytoplasmic + 2 tRNA(His), cytoplasmic + 17 tRNA(Tyr), cytoplasmic + 9 tRNA(Ala), cytoplasmic + 8 tRNA(Asn), cytoplasmic + 11 tRNA(Gln), cytoplasmic + 9 tRNA(Gly), cytoplasmic + 13 tRNA(Lys), cytoplasmic + 19 tRNA(Phe), cytoplasmic + 6 tRNA(Pro), cytoplasmic + 16 tRNA(Ser), cytoplasmic + 13 tRNA(Thr), cytoplasmic + 7 tRNA(Asp), cytoplasmic + 8 s_1583 + 3 s_1591 + KLMA 70091 peptide | cytoplasm | - | - | -
r_KLMA_70106_peptide_translation | 587 ATP + 1174 H2O + 587 GTP + 12 Val-tRNA(Val) + 12 Ile-tRNA(Ile) + 35 Leu-tRNA(Leu) + 3 Trp-tRNA(Trp) + 2 Met-tRNA(Met) + 4 Cys-tRNA(Cys) + His-tRNA(His) + 15 Tyr-tRNA(Tyr) + 31 Ala-tRNA(Ala) + 13 Asn-tRNA(Asn) + 14 Gln-tRNA(Gln) + 14 Gly-tRNA(Gly) + 27 Lys-tRNA(Lys) + 12 Phe-tRNA(Phe) + 4 Pro-tRNA(Pro) + 28 Ser-tRNA(Ser) + 8 Thr-tRNA(Thr) + 20 Asp-tRNA(Asp) + 10 s_0428 + 28 s_0748 → 1174 H+ + 587 ADP + 1174 phosphate + 587 GDP + 12 tRNA(Val), cytoplasmic + 12 tRNA(Ile), cytoplasmic + 35 tRNA(Leu), cytoplasmic + 3 tRNA(Trp), cytoplasmic + 2 tRNA(Met), cytoplasmic + 4 tRNA(Cys), cytoplasmic + tRNA(His), cytoplasmic + 15 tRNA(Tyr), cytoplasmic + 31 tRNA(Ala), cytoplasmic + 13 tRNA(Asn), cytoplasmic + 14 tRNA(Gln), cytoplasmic + 14 tRNA(Gly), cytoplasmic + 27 tRNA(Lys), cytoplasmic + 12 tRNA(Phe), cytoplasmic + 4 tRNA(Pro), cytoplasmic + 28 tRNA(Ser), cytoplasmic + 8 tRNA(Thr), cytoplasmic + 20 tRNA(Asp), cytoplasmic + 10 s_1583 + 28 s_1591 + KLMA 70106 peptide | cytoplasm | - | - | -
r_KLMA_70117_peptide_translation | 403 ATP + 806 H2O + 403 GTP + 11 Val-tRNA(Val) + 8 Ile-tRNA(Ile) + 20 Leu-tRNA(Leu) + 3 Trp-tRNA(Trp) + 9 Met-tRNA(Met) + 6 Cys-tRNA(Cys) + 6 His-tRNA(His) + 8 Tyr-tRNA(Tyr) + 11 Ala-tRNA(Ala) + 9 Asn-tRNA(Asn) + 6 Gln-tRNA(Gln) + 12 Gly-tRNA(Gly) + 17 Lys-tRNA(Lys) + 10 Phe-tRNA(Phe) + 11 Pro-tRNA(Pro) + 13 Ser-tRNA(Ser) + 10 Thr-tRNA(Thr) + 11 Asp-tRNA(Asp) + 7 s_0428 + 13 s_0748 → 806 H+ + 403 ADP + 806 phosphate + 403 GDP + 11 tRNA(Val), cytoplasmic + 8 tRNA(Ile), cytoplasmic + 20 tRNA(Leu), cytoplasmic + 3 tRNA(Trp), cytoplasmic + 9 tRNA(Met), cytoplasmic + 6 tRNA(Cys), cytoplasmic + 6 tRNA(His), cytoplasmic + 8 tRNA(Tyr), cytoplasmic + 11 tRNA(Ala), cytoplasmic + 9 tRNA(Asn), cytoplasmic + 6 tRNA(Gln), cytoplasmic + 12 tRNA(Gly), cytoplasmic + 17 tRNA(Lys), cytoplasmic + 10 tRNA(Phe), cytoplasmic + 11 tRNA(Pro), cytoplasmic + 13 tRNA(Ser), cytoplasmic + 10 tRNA(Thr), cytoplasmic + 11 tRNA(Asp), cytoplasmic + 7 s_1583 + 13 s_1591 + KLMA 70117 peptide | cytoplasm | - | - | -
r_KLMA_70137_peptide_translation | 1617 ATP + 3234 H2O + 1617 GTP + 54 Val-tRNA(Val) + 61 Ile-tRNA(Ile) + 115 Leu-tRNA(Leu) + 3 Trp-tRNA(Trp) + 15 Met-tRNA(Met) + 7 Cys-tRNA(Cys) + 19 His-tRNA(His) + 20 Tyr-tRNA(Tyr) + 60 Ala-tRNA(Ala) + 47 Asn-tRNA(Asn) + 31 Gln-tRNA(Gln) + 30 Gly-tRNA(Gly) + 64 Lys-tRNA(Lys) + 26 Phe-tRNA(Phe) + 29 Pro-tRNA(Pro) + 74 Ser-tRNA(Ser) + 37 Thr-tRNA(Thr) + 51 Asp-tRNA(Asp) + 25 s_0428 + 40 s_0748 → 3234 H+ + 1617 ADP + 3234 phosphate + 1617 GDP + 54 tRNA(Val), cytoplasmic + 61 tRNA(Ile), cytoplasmic + 115 tRNA(Leu), cytoplasmic + 3 tRNA(Trp), cytoplasmic + 15 tRNA(Met), cytoplasmic + 7 tRNA(Cys), cytoplasmic + 19 tRNA(His), cytoplasmic + 20 tRNA(Tyr), cytoplasmic + 60 tRNA(Ala), cytoplasmic + 47 tRNA(Asn), cytoplasmic + 31 tRNA(Gln), cytoplasmic + 30 tRNA(Gly), cytoplasmic + 64 tRNA(Lys), cytoplasmic + 26 tRNA(Phe), cytoplasmic + 29 tRNA(Pro), cytoplasmic + 74 tRNA(Ser), cytoplasmic + 37 tRNA(Thr), cytoplasmic + 51 tRNA(Asp), cytoplasmic + 25 s_1583 + 40 s_1591 + KLMA 70137 peptide | cytoplasm | - | - | -
r_KLMA_70168_peptide_translation | 1591 ATP + 3182 H2O + 1591 GTP + 44 Val-tRNA(Val) + 67 Ile-tRNA(Ile) + 77 Leu-tRNA(Leu) + 8 Trp-tRNA(Trp) + 21 Met-tRNA(Met) + 16 Cys-tRNA(Cys) + 16 His-tRNA(His) + 27 Tyr-tRNA(Tyr) + 36 Ala-tRNA(Ala) + 41 Asn-tRNA(Asn) + 47 Gln-tRNA(Gln) + 20 Gly-tRNA(Gly) + 65 Lys-tRNA(Lys) + 40 Phe-tRNA(Phe) + 20 Pro-tRNA(Pro) + 47 Ser-tRNA(Ser) + 46 Thr-tRNA(Thr) + 52 Asp-tRNA(Asp) + 35 s_0428 + 70 s_0748 → 3182 H+ + 1591 ADP + 3182 phosphate + 1591 GDP + 44 tRNA(Val), cytoplasmic + 67 tRNA(Ile), cytoplasmic + 77 tRNA(Leu), cytoplasmic + 8 tRNA(Trp), cytoplasmic + 21 tRNA(Met), cytoplasmic + 16 tRNA(Cys), cytoplasmic + 16 tRNA(His), cytoplasmic + 27 tRNA(Tyr), cytoplasmic + 36 tRNA(Ala), cytoplasmic + 41 tRNA(Asn), cytoplasmic + 47 tRNA(Gln), cytoplasmic + 20 tRNA(Gly), cytoplasmic + 65 tRNA(Lys), cytoplasmic + 40 tRNA(Phe), cytoplasmic + 20 tRNA(Pro), cytoplasmic + 47 tRNA(Ser), cytoplasmic + 46 tRNA(Thr), cytoplasmic + 52 tRNA(Asp), cytoplasmic + 35 s_1583 + 70 s_1591 + KLMA 70168 peptide | cytoplasm | - | - | -
r_KLMA_70241_peptide_translation | 1113 ATP + 2226 H2O + 1113 GTP + 19 Val-tRNA(Val) + 34 Ile-tRNA(Ile) + 49 Leu-tRNA(Leu) + 12 Trp-tRNA(Trp) + 15 Met-tRNA(Met) + 3 Cys-tRNA(Cys) + 13 His-tRNA(His) + 28 Tyr-tRNA(Tyr) + 32 Ala-tRNA(Ala) + 22 Asn-tRNA(Asn) + 15 Gln-tRNA(Gln) + 48 Gly-tRNA(Gly) + 41 Lys-tRNA(Lys) + 29 Phe-tRNA(Phe) + 35 Pro-tRNA(Pro) + 25 Ser-tRNA(Ser) + 36 Thr-tRNA(Thr) + 39 Asp-tRNA(Asp) + 19 s_0428 + 42 s_0748 → 2226 H+ + 1113 ADP + 2226 phosphate + 1113 GDP + 19 tRNA(Val), cytoplasmic + 34 tRNA(Ile), cytoplasmic + 49 tRNA(Leu), cytoplasmic + 12 tRNA(Trp), cytoplasmic + 15 tRNA(Met), cytoplasmic + 3 tRNA(Cys), cytoplasmic + 13 tRNA(His), cytoplasmic + 28 tRNA(Tyr), cytoplasmic + 32 tRNA(Ala), cytoplasmic + 22 tRNA(Asn), cytoplasmic + 15 tRNA(Gln), cytoplasmic + 48 tRNA(Gly), cytoplasmic + 41 tRNA(Lys), cytoplasmic + 29 tRNA(Phe), cytoplasmic + 35 tRNA(Pro), cytoplasmic + 25 tRNA(Ser), cytoplasmic + 36 tRNA(Thr), cytoplasmic + 39 tRNA(Asp), cytoplasmic + 19 s_1583 + 42 s_1591 + KLMA 70241 peptide | cytoplasm | - | - | -
r_KLMA_70250_peptide_translation | 605 ATP + 1210 H2O + 605 GTP + 23 Val-tRNA(Val) + 17 Ile-tRNA(Ile) + 25 Leu-tRNA(Leu) + 15 Trp-tRNA(Trp) + 2 Met-tRNA(Met) + 5 Cys-tRNA(Cys) + 14 His-tRNA(His) + 6 Tyr-tRNA(Tyr) + 29 Ala-tRNA(Ala) + 15 Asn-tRNA(Asn) + 11 Gln-tRNA(Gln) + 18 Gly-tRNA(Gly) + 15 Lys-tRNA(Lys) + 6 Phe-tRNA(Phe) + 10 Pro-tRNA(Pro) + 25 Ser-tRNA(Ser) + 21 Thr-tRNA(Thr) + 18 Asp-tRNA(Asp) + 9 s_0428 + 18 s_0748 → 1210 H+ + 605 ADP + 1210 phosphate + 605 GDP + 23 tRNA(Val), cytoplasmic + 17 tRNA(Ile), cytoplasmic + 25 tRNA(Leu), cytoplasmic + 15 tRNA(Trp), cytoplasmic + 2 tRNA(Met), cytoplasmic + 5 tRNA(Cys), cytoplasmic + 14 tRNA(His), cytoplasmic + 6 tRNA(Tyr), cytoplasmic + 29 tRNA(Ala), cytoplasmic + 15 tRNA(Asn), cytoplasmic + 11 tRNA(Gln), cytoplasmic + 18 tRNA(Gly), cytoplasmic + 15 tRNA(Lys), cytoplasmic + 6 tRNA(Phe), cytoplasmic + 10 tRNA(Pro), cytoplasmic + 25 tRNA(Ser), cytoplasmic + 21 tRNA(Thr), cytoplasmic + 18 tRNA(Asp), cytoplasmic + 9 s_1583 + 18 s_1591 + KLMA 70250 peptide | cytoplasm | - | - | -
r_KLMA_70279_peptide_translation | 867 ATP + 1734 H2O + 867 GTP + 18 Val-tRNA(Val) + 23 Ile-tRNA(Ile) + 41 Leu-tRNA(Leu) + 4 Trp-tRNA(Trp) + 11 Met-tRNA(Met) + 2 Cys-tRNA(Cys) + 3 His-tRNA(His) + 12 Tyr-tRNA(Tyr) + 35 Ala-tRNA(Ala) + 17 Asn-tRNA(Asn) + 16 Gln-tRNA(Gln) + 30 Gly-tRNA(Gly) + 40 Lys-tRNA(Lys) + 14 Phe-tRNA(Phe) + 19 Pro-tRNA(Pro) + 26 Ser-tRNA(Ser) + 34 Thr-tRNA(Thr) + 29 Asp-tRNA(Asp) + 19 s_0428 + 40 s_0748 → 1734 H+ + 867 ADP + 1734 phosphate + 867 GDP + 18 tRNA(Val), cytoplasmic + 23 tRNA(Ile), cytoplasmic + 41 tRNA(Leu), cytoplasmic + 4 tRNA(Trp), cytoplasmic + 11 tRNA(Met), cytoplasmic + 2 tRNA(Cys), cytoplasmic + 3 tRNA(His), cytoplasmic + 12 tRNA(Tyr), cytoplasmic + 35 tRNA(Ala), cytoplasmic + 17 tRNA(Asn), cytoplasmic + 16 tRNA(Gln), cytoplasmic + 30 tRNA(Gly), cytoplasmic + 40 tRNA(Lys), cytoplasmic + 14 tRNA(Phe), cytoplasmic + 19 tRNA(Pro), cytoplasmic + 26 tRNA(Ser), cytoplasmic + 34 tRNA(Thr), cytoplasmic + 29 tRNA(Asp), cytoplasmic + 19 s_1583 + 40 s_1591 + KLMA 70279 peptide | cytoplasm | - | - | -
r_KLMA_70367_peptide_translation | 869 ATP + 1738 H2O + 869 GTP + 32 Val-tRNA(Val) + 34 Ile-tRNA(Ile) + 38 Leu-tRNA(Leu) + 2 Trp-tRNA(Trp) + 13 Met-tRNA(Met) + 9 Cys-tRNA(Cys) + 7 His-tRNA(His) + 19 Tyr-tRNA(Tyr) + 19 Ala-tRNA(Ala) + 19 Asn-tRNA(Asn) + 15 Gln-tRNA(Gln) + 17 Gly-tRNA(Gly) + 21 Lys-tRNA(Lys) + 28 Phe-tRNA(Phe) + 22 Pro-tRNA(Pro) + 32 Ser-tRNA(Ser) + 20 Thr-tRNA(Thr) + 31 Asp-tRNA(Asp) + 19 s_0428 + 37 s_0748 → 1738 H+ + 869 ADP + 1738 phosphate + 869 GDP + 32 tRNA(Val), cytoplasmic + 34 tRNA(Ile), cytoplasmic + 38 tRNA(Leu), cytoplasmic + 2 tRNA(Trp), cytoplasmic + 13 tRNA(Met), cytoplasmic + 9 tRNA(Cys), cytoplasmic + 7 tRNA(His), cytoplasmic + 19 tRNA(Tyr), cytoplasmic + 19 tRNA(Ala), cytoplasmic + 19 tRNA(Asn), cytoplasmic + 15 tRNA(Gln), cytoplasmic + 17 tRNA(Gly), cytoplasmic + 21 tRNA(Lys), cytoplasmic + 28 tRNA(Phe), cytoplasmic + 22 tRNA(Pro), cytoplasmic + 32 tRNA(Ser), cytoplasmic + 20 tRNA(Thr), cytoplasmic + 31 tRNA(Asp), cytoplasmic + 19 s_1583 + 37 s_1591 + KLMA 70367 peptide | cytoplasm | - | - | -
r_KLMA_70378_peptide_translation | 787 ATP + 1574 H2O + 787 GTP + 21 Val-tRNA(Val) + 24 Ile-tRNA(Ile) + 38 Leu-tRNA(Leu) + 6 Trp-tRNA(Trp) + 15 Met-tRNA(Met) + 2 Cys-tRNA(Cys) + 10 His-tRNA(His) + 20 Tyr-tRNA(Tyr) + 34 Ala-tRNA(Ala) + 16 Asn-tRNA(Asn) + 15 Gln-tRNA(Gln) + 23 Gly-tRNA(Gly) + 27 Lys-tRNA(Lys) + 19 Phe-tRNA(Phe) + 16 Pro-tRNA(Pro) + 20 Ser-tRNA(Ser) + 21 Thr-tRNA(Thr) + 19 Asp-tRNA(Asp) + 19 s_0428 + 28 s_0748 → 1574 H+ + 787 ADP + 1574 phosphate + 787 GDP + 21 tRNA(Val), cytoplasmic + 24 tRNA(Ile), cytoplasmic + 38 tRNA(Leu), cytoplasmic + 6 tRNA(Trp), cytoplasmic + 15 tRNA(Met), cytoplasmic + 2 tRNA(Cys), cytoplasmic + 10 tRNA(His), cytoplasmic + 20 tRNA(Tyr), cytoplasmic + 34 tRNA(Ala), cytoplasmic + 16 tRNA(Asn), cytoplasmic + 15 tRNA(Gln), cytoplasmic + 23 tRNA(Gly), cytoplasmic + 27 tRNA(Lys), cytoplasmic + 19 tRNA(Phe), cytoplasmic + 16 tRNA(Pro), cytoplasmic + 20 tRNA(Ser), cytoplasmic + 21 tRNA(Thr), cytoplasmic + 19 tRNA(Asp), cytoplasmic + 19 s_1583 + 28 s_1591 + KLMA 70378 peptide | cytoplasm | - | - | -
r_KLMA_70400_peptide_translation | 1915 ATP + 3830 H2O + 1915 GTP + 63 Val-tRNA(Val) + 65 Ile-tRNA(Ile) + 114 Leu-tRNA(Leu) + Trp-tRNA(Trp) + 11 Met-tRNA(Met) + 14 Cys-tRNA(Cys) + 31 His-tRNA(His) + 19 Tyr-tRNA(Tyr) + 66 Ala-tRNA(Ala) + 44 Asn-tRNA(Asn) + 40 Gln-tRNA(Gln) + 37 Gly-tRNA(Gly) + 60 Lys-tRNA(Lys) + 43 Phe-tRNA(Phe) + 41 Pro-tRNA(Pro) + 97 Ser-tRNA(Ser) + 50 Thr-tRNA(Thr) + 58 Asp-tRNA(Asp) + 29 s_0428 + 74 s_0748 → 3830 H+ + 1915 ADP + 3830 phosphate + 1915 GDP + 63 tRNA(Val), cytoplasmic + 65 tRNA(Ile), cytoplasmic + 114 tRNA(Leu), cytoplasmic + tRNA(Trp), cytoplasmic + 11 tRNA(Met), cytoplasmic + 14 tRNA(Cys), cytoplasmic + 31 tRNA(His), cytoplasmic + 19 tRNA(Tyr), cytoplasmic + 66 tRNA(Ala), cytoplasmic + 44 tRNA(Asn), cytoplasmic + 40 tRNA(Gln), cytoplasmic + 37 tRNA(Gly), cytoplasmic + 60 tRNA(Lys), cytoplasmic + 43 tRNA(Phe), cytoplasmic + 41 tRNA(Pro), cytoplasmic + 97 tRNA(Ser), cytoplasmic + 50 tRNA(Thr), cytoplasmic + 58 tRNA(Asp), cytoplasmic + 29 s_1583 + 74 s_1591 + KLMA 70400 peptide | cytoplasm | - | - | -